One subsystem of Path2Models BMID000000141831, a genome-scale metabolic model of Saccharophagus degradans (strain 2-40 / ATCC 43961 / DSM 17024): 39 reactions and 56 genes.
The model assigns no subsystems; reactions are grouped by the KEGG pathway of their KEGG reaction, so a group may be only a fragment of its pathway. Arrows are two-way because the pipeline did not curate directions.

reaction | equation | compartment | EC | gene rule | PMID
Acetyl-CoA:acetyl-CoA C-acetyltransferase | CoA + acetoacetyl-CoA(4-) ⇌ 2 acetyl-CoA(4-) | intracellular | 2.3.1.16, 2.3.1.9 | SDE_RS16495 | -
acetyl-CoA:enzyme N6-(dihydrolipoyl)lysine S-acetyltransferase | dihydrolipoylprotein + acetyl-CoA(4-) ⇌ CoA + [Dihydrolipoyllysine-residue acetyltransferase] S-acetyldihydrolipoyllysine | intracellular | 2.3.1.12 | aceF or lpdA or aceE | -
R03270 | H(+) + [Dihydrolipoyllysine-residue acetyltransferase] S-acetyldihydrolipoyllysine + Thiamine diphosphate ⇌ 2-Hydroxyethyl-ThPP + Enzyme N6-(lipoyl)lysine | intracellular | 1.2.4.1 | aceE or lpdA or aceF | -
pyruvate:thiamin diphosphate acetaldehydetransferase (decarboxylating) | H(+) + H(+) + pyruvate + Thiamine diphosphate ⇌ CO(2) + 2-Hydroxyethyl-ThPP | intracellular | 1.2.4.1, 2.2.1.6, 4.1.1.1 | aceE or ilvN or SDE_RS13340 or lpdA or aceF or MetaCyc_GI2M_2618_MONOMER | -
ATP:oxaloacetate carboxy-lyase (transphosphorylating;phosphoenolpyruvate-forming) | CO(2) + ADP + phosphoenolpyruvate ⇌ ATP + oxaloacetate | intracellular | 4.1.1.49 | pckA or ppc or MetaCyc_GI2M_1003_MONOMER | -
(S)-malate:NAD+ oxidoreductase | H(+) + NADH(2-) + oxaloacetate ⇌ NAD(+) + (S)-malate | intracellular | 1.1.1.299, 1.1.1.37, 1.1.1.38 | SDE_RS08685 or MetaCyc_GI2M_1687_MONOMER | -
(S)-malate hydro-lyase (fumarate-forming) | H2O + fumarate(2-) ⇌ (S)-malate | intracellular | 4.2.1.2 | SDE_RS04675 or SDE_RS10465 or MetaCyc_GI2M_894_MONOMER or MetaCyc_GI2M_2027_MONOMER | -
(S)-Malate:NADP+ oxidoreductase(oxaloacetate-decarboxylating) | CO(2) + pyruvate + NADPH ⇌ NADP(+) + (S)-malate | intracellular | 1.1.1.38, 1.1.1.39, 1.1.1.40, 4.1.1.3 | SDE_RS03530 or MetaCyc_GI2M_665_MONOMER | -
(S)-malate:NAD+ oxidoreductase (decarboxylating) | NAD(+) + (S)-malate ⇌ NADH(2-) + CO(2) + pyruvate | intracellular | 1.1.1.38, 1.1.1.39, 1.1.1.40, 4.1.1.3 | SDE_RS03530 or MetaCyc_GI2M_665_MONOMER | -
phosphate:oxaloacetate carboxy-lyase (adding phosphate;phosphoenolpyruvate-forming) | H(+) + oxaloacetate + phosphate ⇌ CO(2) + H2O + phosphoenolpyruvate | intracellular | 4.1.1.31 | ppc or pckA | -
oxaloacetate carboxy-lyase (pyruvate-forming) | H(+) + oxaloacetate ⇌ CO(2) + pyruvate | intracellular | 1.1.1.38, 1.1.1.40, 4.1.1.-, 4.1.1.3 | SDE_RS06845 or oadA or SDE_RS06855 or MetaCyc_GI2M_1292_MONOMER or MetaCyc_GI2M_1326_MONOMER or MetaCyc_GI2M_1327_MONOMER | -
pyruvate:ferredoxin 2-oxidoreductase (CoA-acetylating) | H(+) + CO(2) + reduced ferredoxin + acetyl-CoA(4-) ⇌ CoA + oxidized ferredoxin + pyruvate | intracellular | 1.2.7.-, 1.2.7.1 | lpdA or aceF or aceE | -
ATP:pyruvate 2-O-phosphotransferase | pyruvate + ATP ⇌ H(+) + ADP + phosphoenolpyruvate | intracellular | 2.7.1.40 | pyk or ndk or MetaCyc_GI2M_1293_MONOMER or MetaCyc_GI2M_1328_MONOMER | -
NTP:pyruvate O2-phosphotransferase | pyruvate + ribonucleoside triphosphate ⇌ ribonucleoside diphosphate + phosphoenolpyruvate | intracellular | 2.7.1.40 | pyk | -
GTP:oxaloacetate carboxy-lyase (adding GTP;phosphoenolpyruvate-forming) | H(+) + oxaloacetate + GTP ⇌ CO(2) + GDP(2-) + phosphoenolpyruvate | intracellular | 4.1.1.32 | pckA or ppc | -
ITP:oxaloacetate carboxy-lyase (adding ITP; phosphoenolpyruvate-forming) | H(+) + CO(2) + phosphoenolpyruvate + IDP ⇌ ITP(3-) + oxaloacetate | intracellular | 4.1.1.32, 4.1.1.49 | pckA or ppc | -
Pyruvate:carbon-dioxide ligase (ADP-forming) | pyruvate + ATP + bicarbonate ⇌ H(+) + oxaloacetate + ADP + phosphate | intracellular | 6.4.1.1 | SDE_RS06845 or oadA or SDE_RS06855 | -
(S)-malate:NADP+ oxidoreductase | H(+) + oxaloacetate + NADPH ⇌ NADP(+) + (S)-malate | intracellular | 1.1.1.299, 1.1.1.82 | SDE_RS08685 | -
Acetaldehyde:NADP+ oxidoreductase | H2O + NADP(+) + acetaldehyde ⇌ 2 H(+) + acetate + NADPH | intracellular | 1.2.1.3, 1.2.1.4, 1.2.1.5 | - | -
ATP:acetate adenylyltransferase | H(+) + acetate + ATP ⇌ diphosphate(3-) + acetyl AMP | intracellular | 6.2.1.1 | acs | -
acetyl adenylate:CoA acetyltransferase | H(+) + AMP + acetyl-CoA(4-) ⇌ CoA + acetyl AMP | intracellular | 6.2.1.1 | acs | -
Acetyl phosphate phosphohydrolase | H2O + acetyl phosphate(2-) ⇌ H(+) + acetate + phosphate | intracellular | 3.6.1.7 | SDE_RS16360 | -
Acetate:CoA ligase (ADP-forming) | CoA + acetate + ATP ⇌ acetyl-CoA(4-) + ADP + phosphate | intracellular | 6.2.1.13 | acs | -
acetyl-CoA:3-methyl-2-oxobutanoate C-acetyltransferase (thioester-hydrolysing, carboxymethyl-forming) | H2O + acetyl-CoA(4-) + 3-methyl-2-oxobutanoate ⇌ H(+) + CoA + (2S)-2-isopropylmalate(2-) | intracellular | 2.3.3.13, 4.1.3.12 | leuA or SDE_RS13200 or MetaCyc_GI2M_2303_MONOMER or MetaCyc_GI2M_2336_MONOMER or MetaCyc_GI2M_2561_MONOMER | -
Acetyl-CoA:carbon-dioxide ligase (ADP-forming) | H(+) + malonyl-CoA(5-) + ADP + phosphate ⇌ acetyl-CoA(4-) + ATP + bicarbonate | intracellular | 6.4.1.2 | accC or accB or SDE_RS05820 or accD | -
Acetyl-CoA:formate C-acetyltransferase | CoA + pyruvate ⇌ acetyl-CoA(4-) + formate | intracellular | 1.97.1.4, 2.3.1.54 | lpdA or aceF or aceE | -
acetyl-CoA:phosphate acetyltransferase | CoA + acetyl phosphate(2-) ⇌ acetyl-CoA(4-) + phosphate | intracellular | 2.3.1.8 | - | -
acetaldehyde:NAD+ oxidoreductase (CoA-acetylating) | H(+) + NADH(2-) + acetyl-CoA(4-) ⇌ CoA + acetaldehyde + NAD(+) | intracellular | 1.2.1.10 | MetaCyc_GI2M_2024_MONOMER | -
Acetaldehyde:NAD+ oxidoreductase | H2O + acetaldehyde + NAD(+) ⇌ 2 H(+) + NADH(2-) + acetate | intracellular | 1.17.1.4, 1.2.1.18, 1.2.1.19, 1.2.1.21, 1.2.1.22, 1.2.1.24, 1.2.1.28, 1.2.1.3, 1.2.1.31, 1.2.1.32, 1.2.1.36, 1.2.1.39, 1.2.1.41, 1.2.1.46, 1.2.1.47, 1.2.1.48, 1.2.1.5, 1.2.1.69, 1.2.1.8, 1.5.1.12 | MetaCyc_GI2M_2024_MONOMER | -
ATP:acetate phosphotransferase | acetyl phosphate(2-) + ADP ⇌ acetate + ATP | intracellular | 2.7.2.1, 2.7.2.15 | - | -
enzyme N6-(dihydrolipoyl)lysine:NAD+ oxidoreductase | H(+) + NADH(2-) + Enzyme N6-(lipoyl)lysine ⇌ dihydrolipoylprotein + NAD(+) | intracellular | 1.8.1.4 | lpdA or odhB or SDE_RS11050 or aceF or aceE | -
pyruvaldehyde:NAD+ oxidoreductase | H2O + methylglyoxal + NAD(+) ⇌ 2 H(+) + NADH(2-) + pyruvate | intracellular | 1.2.1.22, 1.2.1.23, 1.2.1.8 | aldA | -
(R)-Lactate:NAD+ oxidoreductase | H(+) + NADH(2-) + pyruvate ⇌ (R)-lactate + NAD(+) | intracellular | 1.1.1.28 | SDE_RS14995 or MetaCyc_GI2M_2914_MONOMER | -
(R)-S-Lactoylglutathione hydrolase | H(+) + (R)-lactate + glutathione ⇌ (R)-S-lactoylglutathionate(1-) + H2O | intracellular | 3.1.2.6 | gloB or MetaCyc_GI2M_2058_MONOMER | -
(R)-S-Lactoylglutathione methylglyoxal-lyase (isomerizing) | methylglyoxal + glutathione ⇌ (R)-S-lactoylglutathionate(1-) | intracellular | 4.4.1.5 | gloA or MetaCyc_GI2M_2418_MONOMER or MetaCyc_GI2M_2534_MONOMER or MetaCyc_GI2M_2451_MONOMER | -
(S)-lactaldehyde:NAD+ oxidoreductase | H2O + (S)-lactaldehyde + NAD(+) ⇌ 2 H(+) + NADH(2-) + (S)-lactate | intracellular | 1.2.1.-, 1.2.1.21, 1.2.1.22 | aldA or MetaCyc_GI2M_2690_MONOMER | -
(S)-Lactate:NAD+ oxidoreductase | H(+) + NADH(2-) + pyruvate ⇌ (S)-lactate + NAD(+) | intracellular | 1.1.1.27 | - | -
ATP:pyruvate,water phosphotransferase | H2O + pyruvate + ATP ⇌ 2 H(+) + AMP + phosphoenolpyruvate + phosphate | intracellular | 2.7.9.2 | pyk | -
Succinate:ubiquinone oxidoreductase | succinate(2-) + Ubiquinone ⇌ Ubiquinol + fumarate(2-) | intracellular | 1.3.5.1 | SDE_RS11055 or sdhA or sdhD or sdhC | -

Subsystem: Pyruvate metabolism